# Cardiolipin Biosynthesis CL(18:4(6Z,9Z,12Z,15Z)/20:3(11Z,14Z,17Z)/16:1(9Z)/22:5(4Z,7Z,10Z,13Z,16Z)) (SMP0332591)

Organism: Mus musculus
Category: Metabolite Pathway / Metabolic

## Description
Cardiolipin (CL) is an important component of the inner mitochondrial membrane where it constitutes about 20% of the total lipid composition. It is essential for the optimal function of numerous enzymes that are involved in mitochondrial energy metabolism (Wikipedia). Cardiolipin biosynthesis occurs mainly in the mitochondria, but there also exists an alternative synthesis route for CDP-diacylglycerol that takes place in the endoplasmic reticulum. This second route may supplement this pathway. All membrane-localized enzymes are coloured dark green in the image. First, dihydroxyacetone phosphate (or glycerone phosphate) from glycolysis is used by the cytosolic enzyme glycerol-3-phosphate dehydrogenase [NAD(+)] to synthesize sn-glycerol 3-phosphate. Second, the mitochondrial outer membrane enzyme glycerol-3-phosphate acyltransferase esterifies an acyl-group to the sn-1 position of sn-glycerol 3-phosphate to form 1-acyl-sn-glycerol 3-phosphate (lysophosphatidic acid or LPA). Third, the enzyme 1-acyl-sn-glycerol-3-phosphate acyltransferase converts LPA into phosphatidic acid (PA or 1,2-diacyl-sn-glycerol 3-phosphate) by esterifying an acyl-group to the sn-2 position of the glycerol backbone. PA is then transferred to the inner mitochondrial membrane to continue cardiolipin synthesis. Fourth, magnesium-dependent phosphatidate cytidylyltransferase catalyzes the conversion of PA into CDP-diacylglycerol. Fifth, CDP-diacylglycerol--glycerol-3-phosphate 3-phosphatidyltransferase synthesizes phosphatidylglycerophosphate (PGP). Sixth, phosphatidylglycerophosphatase and protein-tyrosine phosphatase dephosphorylates PGP to form phosphatidylglycerol (PG). Last, cardiolipin synthase catalyzes the synthesis of cardiolipin by transferring a phosphatidyl group from a second CDP-diacylglycerol to PG. It requires a divalent metal cation cofactor.

## References
PMID 3027100, PMID 3755721, PMID 3015943, PMID 1721057, PMID 16682971, PMID 16141072